AGORA2 Enterococcus faecalis Com1: Phenylalanine metabolism
Organism: Enterococcus faecalis Com1
11 reactions and 11 genes.

1. 3-deoxy-D-arabino-heptulosonate 7-phosphate synthetase (DDPA), EC 4.1.2.15
   D-Erythrose 4-phosphate + Water + Phosphoenolpyruvate -> 2-Dehydro-3-deoxy-D-arabino-heptonate 7-phosphate + hydrogenphosphate  (cytosol)
   Genes: unknown genes and UO1_RS11150

2. 3-dehydroquinate synthase (DHQS), EC 4.2.3.4
   2-Dehydro-3-deoxy-D-arabino-heptonate 7-phosphate -> 3-Dehydroquinate + hydrogenphosphate  (cytosol)
   Genes: UO1_RS11155

3. 3-dehydroquinate dehydratase, irreversible (DHQTi), EC 4.2.1.10
   3-Dehydroquinate -> 3-Dehydroshikimate + Water  (cytosol)
   Genes: UO1_RS11945

4. shikimate dehydrogenase (SHK3Dr), EC 1.1.1.25
   3-Dehydroshikimate + proton + Nicotinamide adenine dinucleotide phosphate - reduced <-> Nicotinamide adenine dinucleotide phosphate + Shikimate  (cytosol)
   Genes: UO1_RS11145

5. shikimate kinase (SHKK), EC 2.7.1.71
   ATP + Shikimate -> ADP + proton + Shikimate 5-phosphate  (cytosol)
   Genes: 1158671.3.1495_1.peg

6. 3-phosphoshikimate 1-carboxyvinyltransferase (PSCVT), EC 2.5.1.19
   Phosphoenolpyruvate + Shikimate 5-phosphate <-> 5-O-(1-Carboxyvinyl)-3-phosphoshikimate + hydrogenphosphate  (cytosol)
   Genes: 1158671.3.1494.peg

7. chorismate synthase (CHORS), EC 4.2.3.5
   5-O-(1-Carboxyvinyl)-3-phosphoshikimate -> chorismate + hydrogenphosphate  (cytosol)
   Genes: 1158671.3.1492.peg

8. chorismate mutase (CHORM), EC 5.4.99.5
   chorismate -> Prephenate  (cytosol)
   Genes: 1158671.3.296_10.peg

9. L-arogenate:2-oxoglutarate aminotransferase (LARGNAT), EC 2.6.1.57
   L-Arogenate + Oxaloacetate <-> L-aspartate + Prephenate  (cytosol)
   Genes: 1158671.3.2044_21.peg or 1158671.3.885_21.peg

10. prephenate dehydratase (PPNDH), EC 4.2.1.51
   proton + Prephenate -> Carbon dioxide + Water + keto-phenylpyruvate  (cytosol)
   Genes: 1158671.3.1496_13.peg

11. Phenylalanine Transaminase (PHETA1), EC 2.6.1.1, 2.6.1.42, 2.6.1.5, 2.6.1.57, 2.6.1.58, 2.6.1.9
   2-Oxoglutarate + L-phenylalanine <-> L-glutamate + keto-phenylpyruvate  (cytosol)
   Genes: 1158671.3.2044_21.peg or 1158671.3.885_21.peg

Genes: 1158671.3.296_10.peg, 1158671.3.1492.peg, UO1_RS11150, UO1_RS11155, UO1_RS11945, 1158671.3.2044_21.peg, 1158671.3.885_21.peg, 1158671.3.1496_13.peg, 1158671.3.1494.peg, UO1_RS11145, 1158671.3.1495_1.peg